One subsystem of BiGGr 562_54943, a genome-scale metabolic model of Escherichia coli (genome 562.54943): 4 reactions and 6 genes.
The model file names no subsystems; reactions are grouped by the subsystem or pathway that their identifiers have in BiGG, VMH, KEGG or MetaCyc, so a group may be only a fragment of its pathway.

1. glutaminase, EC 1.4.1.13, 1.4.7.1, 3.5.1.2
   L-glutamine + water -> L-glutamate(1-) + ammonium  (periplasm)
   Genes: PLFGEGPH_02870

2. Glutamate Decarboxylase, EC 4.1.1.15
   L-glutamate(1-) + hydron -> gamma-aminobutyric acid + carbon dioxide  (cytosol)
   Genes: PLFGEGPH_03428 or PLFGEGPH_01400

3. glutamate synthase (NADPH), EC 1.4.1.13
   2-oxoglutarate(2-) + L-glutamine + hydron + NADPH(4-) -> 2 L-glutamate(1-) + NADP(3-)  (cytosol)
   Genes: PLFGEGPH_03118 and PLFGEGPH_03117

4. glutamine synthetase, EC 6.3.1.2
   ATP(4-) + L-glutamate(1-) + ammonium -> ADP(3-) + L-glutamine + hydron + hydrogenphosphate  (cytosol)
   Genes: PLFGEGPH_03785

Genes: PLFGEGPH_03428, PLFGEGPH_01400, PLFGEGPH_02870, PLFGEGPH_03118, PLFGEGPH_03117, PLFGEGPH_03785

Subsystem: Glutamate metabolism